One subsystem of Model Exported from COBRA Toolbox (hongzhonglu/yeast_GEM_multi_omics_analysis), a genome-scale metabolic model of Saccharomyces cerevisiae S288C: 3 reactions and 2 genes.

reaction | equation | compartment | EC | gene rule | PMID
itaconate-CoA ligase (ADP-forming) | ATP + CoA + itaconate <-> ADP + itaconyl-CoA + phosphate | cytoplasm | - | LSC2 [YGR244C] and LSC1 [YOR142W] | -
spontaneous cis-aconitate(3-) to trans-aconitate | cis-aconitate <-> trans-aconitate | cytoplasm | - | - | -
spontaneous cis-aconitate(3-) to trans-aconitate | cis-aconitate <-> trans-aconitate | cytoplasm | - | - | -

Subsystem: C5-branched dibasic acid metabolism